Bile acid synthesis in an organism or community that the file does not name
Subsystem of Model Exported from COBRA Toolbox (Rimmi-K/chkn26), a genome-scale metabolic model of an organism or community that the file does not name. It holds 7 reactions and 6 genes.
The model file names no subsystems; reactions are grouped by the subsystem or pathway that their identifiers have in BiGG, VMH, KEGG or MetaCyc, so a group may be only a fragment of its pathway.

1. RE2112 (RE2112R), EC 1.14.14.23
   Cholate + Water + Nicotinamide adenine dinucleotide phosphate → deoxycholate + proton + Nicotinamide adenine dinucleotide phosphate - reduced + O2  (endoplasmic Reticulum)
   Genes: G_414834

2. Cholest-5-ene-3beta,7alpha-diol:NAD+ 3-oxidoreductase Bile acid biosynthesis EC:1.1.1.181 (r0672)
   Nicotinamide adenine dinucleotide phosphate + 25-hydroxycholesterol ⇌ proton + Nicotinamide adenine dinucleotide phosphate - reduced + 7alpha-hydroxycholest-4-en-3-one  (endoplasmic Reticulum)
   Genes: G_417505

3. (24R,25R)-3alpha,7alpha,12alpha,24-tetrahydroxy-5beta-cholestanoyl- CoA hydro-lyase Bile acid biosynthesis EC:4.2.1.107 (r0744)
   3alpha,7alpha,12alpha-Trihydroxy-5beta-cholest-24-enoyl-CoA + Water → 3alpha,7alpha,12alpha,24-Tetrahydroxy-5beta-cholestanoyl-CoA  (endosome)
   Genes: G_395785

4. RE1836 (RE1836M), EC 2.3.1.176
   Coenzyme A + 3alpha,7alpha-Dihydroxy-5beta-cholestanoyl-CoA + O2 ⇌ chenodeoxycholoyl coenzyme a + Water + Propanoyl-CoA  (mitochondria)
   Genes: G_396550

5. RE1836 (RE1836X), EC 2.3.1.176
   Coenzyme A + 3alpha,7alpha-Dihydroxy-5beta-cholestanoyl-CoA + O2 → chenodeoxycholoyl coenzyme a + Water + Propanoyl-CoA  (endosome)
   Genes: G_396550

6. RE1834 (RE1834M), EC 3.1.2.27
   choloyl-CoA(4-) + Water ⇌ Cholate + Coenzyme A + proton  (mitochondria)
   Genes: G_419303

7. Xanthosine-5-phosphate:ammonia ligase (AMP-forming) Purine metabolism EC:6.3.4.1 (r0301), EC 6.3.5.2
   ATP + Ammonium + Xanthosine 5-phosphate → AMP + GMP + 2 proton + Diphosphate  (cytosol)
   Genes: G_425028

Genes: G_414834, G_417505, G_395785, G_396550, G_419303, G_425028